Pyrimidine catabolism in Prevotella denticola F0289
Subsystem of AGORA 1.03 Prevotella denticola F0289, a genome-scale metabolic model of Prevotella denticola F0289. It holds 10 reactions and 9 genes.

1. DCMP Deaminase (DCMPDA), EC 3.5.4.12
   dCMP + Water + proton <-> dUMP + Ammonium  (cytosol)
   Genes: g.3366.peg.529

2. 5-Nucleotidase (dUMP) (NTD1), EC 3.1.3.5, 3.1.3.89
   dUMP + Water -> Deoxyuridine + hydrogenphosphate  (cytosol)
   Genes: ((g.3366.peg.80 or g.3366.peg.1382 or g.3366.peg.1180)) or ((g.3366.peg.806))

3. dCTP aminohydrolase (dUMP-forming) (DCTPAH)
   dCTP + 2 Water -> dUMP + Ammonium + Diphosphate  (cytosol)
   Genes: g.3366.peg.2393

4. DUTP Diphosphatase (DUTPDP), EC 3.6.1.-, 3.6.1.23, 3.6.1.9
   dUTP + Water -> dUMP + proton + Diphosphate  (cytosol)
   Genes: ((g.3366.peg.1406)) or ((g.3366.peg.552))

5. 5-Nucleotidase (UMP) (NTD2), EC 3.1.3.5
   Water + UMP -> hydrogenphosphate + Uridine  (cytosol)
   Genes: g.3366.peg.1382 or g.3366.peg.80 or g.3366.peg.1180

6. 5-Nucleotidase (dCMP) (NTD3), EC 3.1.3.5, 3.1.3.89
   dCMP + Water -> Deoxycytidine + hydrogenphosphate  (cytosol)
   Genes: g.3366.peg.1382 or g.3366.peg.80 or g.3366.peg.1180

7. Deoxycytidine Deaminase (DCYTD), EC 3.5.4.5
   Deoxycytidine + Water + proton -> Deoxyuridine + Ammonium  (cytosol)
   Genes: ((g.3366.peg.2393)) or ((g.3366.peg.769))

8. 5-Nucleotidase (CMP) (NTD4), EC 3.1.3.5, 3.1.3.91
   CMP + Water -> Cytidine + hydrogenphosphate  (cytosol)
   Genes: g.3366.peg.1180 or g.3366.peg.80 or g.3366.peg.1382

9. Cytidine Deaminase (CYTD), EC 3.5.4.5
   Cytidine + Water + proton -> Ammonium + Uridine  (cytosol)
   Genes: ((g.3366.peg.2393)) or ((g.3366.peg.769))

10. 5-Nucleotidase (dTMP) (NTD5), EC 3.1.3.35, 3.1.3.5, 3.1.3.89
   dTMP + Water -> hydrogenphosphate + Thymidine  (cytosol)
   Genes: g.3366.peg.1180 or g.3366.peg.1382 or g.3366.peg.80

Genes: g.3366.peg.2393, g.3366.peg.769, g.3366.peg.529, g.3366.peg.1406, g.3366.peg.552, g.3366.peg.80, g.3366.peg.1382, g.3366.peg.1180, g.3366.peg.806